Transport in an organism or community that the file does not name (part 1 of 25)
Subsystem of Cheung2014_Supplementary data 1_complete model (sshameer/DielLeafModeling), a genome-scale metabolic model of an organism or community that the file does not name. It holds 4570 reactions.
The model file names no subsystems; reactions are grouped by the subsystem or pathway that their identifiers have in BiGG, VMH, KEGG or MetaCyc, so a group may be only a fragment of its pathway.

- Reduced-ferredoxins Dark c [defaultCompartment] + BILIVERDINE_Dark [cytosol] -> Oxidized-ferredoxins Dark c [defaultCompartment] + 3Z-PHYTOCHROMOBILIN Dark c [defaultCompartment]. 1.3.7.4-RXN Dark c, no gene assigned.
- Reduced-ferredoxins Light c [defaultCompartment] + BILIVERDINE_Light [cytosol] -> Oxidized-ferredoxins Light c [defaultCompartment] + 3Z-PHYTOCHROMOBILIN Light c [defaultCompartment]. 1.3.7.4-RXN Light c, no gene assigned.
- ETF-Reduced Dark m [defaultCompartment] + UBIQUINONE_Dark [mitochondrion] -> ETF-Oxidized Dark m [defaultCompartment] + UBIQUINOL_Dark [mitochondrion]. 1.5.5.1-RXN Dark m, no gene assigned.
- ETF-Reduced Light m [defaultCompartment] + UBIQUINONE_Light [mitochondrion] -> UBIQUINOL_Light [mitochondrion] + ETF-Oxidized Light m [defaultCompartment]. 1.5.5.1-RXN Light m, no gene assigned.
- 2 GERANYLGERANYL-PP Dark c [defaultCompartment] -> CPD-464 Dark c [defaultCompartment] + PPI_Dark [cytosol]. 2.5.1.32-RXN Dark c, no gene assigned.
- PPI_Dark [cytosol] + FRUCTOSE-6P Dark c [defaultCompartment] <-> PROTON_Dark [cytosol] + FRUCTOSE-16-DIPHOSPHATE Dark c [defaultCompartment] + Pi_Dark [cytosol]. 2.7.1.90-RXN Dark c, no gene assigned.
- PROTON_Dark [cytosol] + GDP-4-DEHYDRO-6-DEOXY-D-MANNOSE Dark c [defaultCompartment] + NADPH_Dark [cytosol] -> GUANOSINE_DIPHOSPHATE_FUCOSE_Dark [cytosol] + NADP_Dark [cytosol]. 1.1.1.271-RXN Dark c, no gene assigned.
- GUANOSINE_DIPHOSPHATE_FUCOSE_Dark [cytosol] + N4-N-ACETYL-BETA-D-GLUCOSAMINYL-12 Dark c [defaultCompartment] -> PROTON_Dark [cytosol] + N4-N-ACETYL-BETA-D-GLUCOSAMINYL-F Dark c [defaultCompartment] + GDP_Dark [cytosol]. 2.4.1.214-RXN Dark c, no gene assigned.
- ATP_Dark [cytosol] + GDP_Dark [cytosol] -> GUANOSINE-5DP-3DP Dark c [defaultCompartment] + AMP_Dark [cytosol]. GDPPYPHOSKIN-RXN Dark c, no gene assigned.
- ATP_Dark [cytosol] + AMP_Dark [compartment x] <-> ATP_Dark [compartment x] + AMP_Dark [cytosol]. AMP_ATP_Dark_xc, no gene assigned.
- AMP_Dark [compartment p] <-> AMP_Dark [cytosol]. AMP_Dark_pc, no gene assigned.
- AMP_Dark [cytosol] + ATP_Dark [mitochondrion] <-> ATP_Dark [cytosol] + AMP_Dark [mitochondrion]. ATP_AMP_Dark_mc, no gene assigned.
- ATP_Dark [cytosol] + INOSITOL-1-3-4-TRIPHOSPHATE Dark c [defaultCompartment] -> PROTON_Dark [cytosol] + CPD-505 Dark c [defaultCompartment] + ADP_Dark [cytosol]. 2.7.1.133-RXN Dark c, no gene assigned.
- PROTON_Dark [cytosol] + ADP_Dark [cytosol] + RIBOSE-5P Dark c [defaultCompartment] -> ADENOSINE_DIPHOSPHATE_RIBOSE_Dark [cytosol] + Pi_Dark [cytosol]. 2.7.7.35-RXN Dark c, no gene assigned.
- ADENOSINE_DIPHOSPHATE_RIBOSE_Dark [cytosol] + WATER_Dark [cytosol] -> 2 PROTON_Dark [cytosol] + AMP_Dark [cytosol] + RIBOSE-1P Dark c [defaultCompartment]. RXN-10763 Dark c, no gene assigned.
- AMP_Dark [cytosol] + PROTON_Dark [cytosol] + PPI_Dark [cytosol] + x_FattyAcid_Dark [defaultCompartment] <-> ATP_Dark [cytosol] + PALMITATE_Dark [cytosol]. FattyAcid_Dark_biomass, no gene assigned.
- ATP_Dark [cytosol] + CPD-178 Dark c [defaultCompartment] -> PROTON_Dark [cytosol] + ADP_Dark [cytosol] + CPD-1107 Dark c [defaultCompartment]. 2.7.1.134-RXN Dark c, no gene assigned.
- ADP_Dark [cytosol] + Red-Thioredoxin Dark c [defaultCompartment] -> DADP_Dark [cytosol] + WATER_Dark [cytosol] + Ox-Thioredoxin Dark c [defaultCompartment]. ADPREDUCT-RXN Dark c, no gene assigned.
- NAD_Dark [cytosol] + WATER_Dark [cytosol] + SALICYLALDEHYDE_Dark [cytosol] -> 2 PROTON_Dark [cytosol] + CPD-110 Dark c [defaultCompartment] + NADH_Dark [cytosol]. 1.2.1.65-RXN Dark c, no gene assigned.
- PROTON_Dark [cytosol] + 44-DIMETHYL-5ALPHA-CHOLEST-7-EN-3BET Dark c [defaultCompartment] + OXYGEN-MOLECULE Dark c [defaultCompartment] + NADH_Dark [cytosol] -> NAD_Dark [cytosol] + 2 WATER_Dark [cytosol] + CPD-5847 Dark c [defaultCompartment]. 1.14.13.72-RXN-(NAD) Dark c, no gene assigned.
- NAD_Dark [cytosol] + CPD-5846 Dark c [defaultCompartment] -> CARBON-DIOXIDE Dark c [defaultCompartment] + 4-ALPHA-METHYL-5-ALPHA-CHOLEST-7-EN-3-ON Dark c [defaultCompartment] + NADH_Dark [cytosol]. 1.1.1.170-RXN-(NAD) Dark c, no gene assigned.
- OXYGEN-MOLECULE Dark c [defaultCompartment] + CPD-3061 Dark c [defaultCompartment] + NADH_Dark [cytosol] -> WATER_Dark [cytosol] + NAD_Dark [cytosol] + LICODIONE_Dark [cytosol]. 1.14.13.87-RXN-(NAD) Dark c, no gene assigned.
- NAD_Dark [cytosol] + CPD-7279 Dark c [defaultCompartment] -> PROTON_Dark [cytosol] + CPD-692 Dark c [defaultCompartment] + NADH_Dark [cytosol]. 1.1.1.288-RXN Dark c, no gene assigned.
- CPD-4186 Dark c [defaultCompartment] + PROTON_Dark [cytosol] + OXYGEN-MOLECULE Dark c [defaultCompartment] + NADH_Dark [cytosol] -> NAD_Dark [cytosol] + 2 WATER_Dark [cytosol] + CPD-4187 Dark c [defaultCompartment]. 1.14.21.6-RXN-(NAD) Dark c, no gene assigned.
- NAD_Dark [cytosol] + GLUTATHIONE_Dark [cytosol] + FORMALDEHYDE_Dark [cytosol] -> CPD-548 Dark c [defaultCompartment] + PROTON_Dark [cytosol] + NADH_Dark [cytosol]. 1.2.1.1-RXN Dark c, no gene assigned.
- LINOLEIC_ACID_Dark [cytosol] + PROTON_Dark [cytosol] + OXYGEN-MOLECULE Dark c [defaultCompartment] + NADH_Dark [cytosol] -> NAD_Dark [cytosol] + CREPENYNATE_Dark [cytosol] + 2 WATER_Dark [cytosol]. 1.14.99.33-RXN-(NAD) Dark c, no gene assigned.
- NAD_Dark [cytosol] + ALPHA-HYDROXY-915-DIOXOPROSTANOATE Dark c [defaultCompartment] -> PROTON_Dark [cytosol] + HYDROXY-915-DIOXOPROSTA-13-ENOATE Dark c [defaultCompartment] + NADH_Dark [cytosol]. 15-OXOPROSTAGLANDIN-13-REDUCTASE-RXN-(NAD) Dark c, no gene assigned.
- PROTON_Dark [cytosol] + METHYLENE-THF Dark c [defaultCompartment] + NADH_Dark [cytosol] -> NAD_Dark [cytosol] + 5-METHYL-THF Dark c [defaultCompartment]. 1.5.1.20-RXN Dark c, no gene assigned.
- CO-A Dark c [defaultCompartment] + NAD_Dark [cytosol] + 2K-ADIPATE Dark c [defaultCompartment] -> CARBON-DIOXIDE Dark c [defaultCompartment] + GLUTARYL-COA Dark c [defaultCompartment] + NADH_Dark [cytosol]. 2-KETO-ADIPATE-DEHYDROG-RXN Dark c, no gene assigned.
- 2 FERRICYTOCHROME-B5 Dark c [defaultCompartment] + NADH_Dark [cytosol] -> NAD_Dark [cytosol] + 2 FERROCYTOCHROME-B5 Dark c [defaultCompartment]. CYTOCHROME-B5-REDUCTASE-RXN Dark c, no gene assigned.
- NAD_Dark [cytosol] + CPD-335 Dark c [defaultCompartment] -> PROTON_Dark [cytosol] + 3-KETOBUTYRATE Dark c [defaultCompartment] + NADH_Dark [cytosol]. 3-HYDROXYBUTYRATE-DEHYDROGENASE-RXN Dark c, no gene assigned.
- PROTON_Dark [cytosol] + PYRUVATE_Dark [cytosol] + NADH_Dark [cytosol] -> NAD_Dark [cytosol] + D-LACTATE Dark c [defaultCompartment]. DLACTDEHYDROGNAD-RXN Dark c, no gene assigned.
- NAD_Dark [cytosol] + 3-HYDROXY-PROPIONATE Dark c [defaultCompartment] -> PROTON_Dark [cytosol] + MALONATE-S-ALD Dark c [defaultCompartment] + NADH_Dark [cytosol]. 3-HYDROXYPROPIONATE-DEHYDROGENASE-RXN Dark c, no gene assigned.
- 2 FE+3 Dark c [defaultCompartment] + NADH_Dark [cytosol] -> PROTON_Dark [cytosol] + NAD_Dark [cytosol] + 2 FE+2 Dark c [defaultCompartment]. FERRIC-CHELATE-REDUCTASE-RXN Dark c, no gene assigned.
- NAD_Dark [cytosol] + WATER_Dark [cytosol] + ALLYSINE_Dark [cytosol] -> CPD-468 Dark c [defaultCompartment] + 2 PROTON_Dark [cytosol] + NADH_Dark [cytosol]. ALLYSINE-DEHYDROG-RXN Dark c, no gene assigned.
- PROTON_Dark [cytosol] + DIHYDROXY-ACETONE-PHOSPHATE Dark c [defaultCompartment] + NADH_Dark [cytosol] -> NAD_Dark [cytosol] + GLYCEROL-3P Dark c [defaultCompartment]. GLYC3PDEHYDROGBIOSYN-RXN Dark c, no gene assigned.
- NAD_Dark [cytosol] + 4-AMINO-BUTYRALDEHYDE Dark c [defaultCompartment] + WATER_Dark [cytosol] -> 4-AMINO-BUTYRATE Dark c [defaultCompartment] + 2 PROTON_Dark [cytosol] + NADH_Dark [cytosol]. AMINOBUTDEHYDROG-RXN Dark c, no gene assigned.
- 3-HYDROXY-3-METHYL-GLUTARYL-COA Dark c [defaultCompartment] + 2 PROTON_Dark [cytosol] + 2 NADH_Dark [cytosol] -> 2 NAD_Dark [cytosol] + CO-A Dark c [defaultCompartment] + MEVALONATE_Dark [cytosol]. HYDROXYMETHYLGLUTARYL-COA-REDUCTASE-RXN Dark c, no gene assigned.
- ATP_Dark [cytosol] + MEVALONATE_Dark [cytosol] -> PROTON_Dark [cytosol] + ADP_Dark [cytosol] + CPD-499 Dark c [defaultCompartment]. MEVALONATE-KINASE-RXN Dark c, no gene assigned.
- ADP_Dark [compartment p] <-> ADP_Dark [cytosol]. ADP_Dark_pc, no gene assigned.
- ADP_Dark [cytosol] + ATP_Dark [mitochondrion] <-> ATP_Dark [cytosol] + ADP_Dark [mitochondrion]. ATP_ADP_Dark_mc, no gene assigned.
- CARBAMOYL-P Dark m [defaultCompartment] + ADP_Dark [mitochondrion] + PROTON_Dark [mitochondrion] -> AMMONIA_Dark [mitochondrion] + CARBON-DIOXIDE Dark m [defaultCompartment] + ATP_Dark [mitochondrion]. CARBAMATE-KINASE-RXN Dark m, no gene assigned.
- AMMONIA_Dark [mitochondrion] <-> AMMONIA_Dark [cytosol]. NH3_Dark_mc, no gene assigned.
- AMMONIA_Dark [cytosol] <-> AMMONIA_Dark [vacuole]. AMMONIA_Dark_vc, no gene assigned.
- x_NH4biomass_Dark [defaultCompartment] <-> AMMONIA_Dark [vacuole] + PROTON_Dark [vacuole]. NH4_Dark_biomass, no gene assigned.
- ATP_Dark [cytosol] + L-ASPARTATE Dark c [defaultCompartment] + AMMONIA_Dark [cytosol] -> AMP_Dark [cytosol] + ASN_Dark [cytosol] + PPI_Dark [cytosol]. ASNSYNA-RXN Dark c, no gene assigned.
- CPD-4211 Dark c [defaultCompartment] + AMP_Dark [cytosol] -> PPI_Dark [cytosol] + CPD-4205 Dark c [defaultCompartment]. RXN-4307 Dark c, no gene assigned.
- PROTON_Dark [cytosol] + UTP_Dark [cytosol] + CPD-510 Dark c [defaultCompartment] <-> UDP-GLUCURONATE Dark c [defaultCompartment] + PPI_Dark [cytosol]. 2.7.7.44-RXN Dark c, no gene assigned.
- x_AMP_Dark [defaultCompartment] + PPI_Dark [cytosol] <-> ATP_Dark [cytosol] + RNA-processing-cost Dark c [defaultCompartment]. AMP_Dark_biomass, no gene assigned.
- ATP_Dark [cytosol] + INOSITOL-1-3-4-TRIPHOSPHATE Dark c [defaultCompartment] -> PROTON_Dark [cytosol] + ADP_Dark [cytosol] + CPD-506 Dark c [defaultCompartment]. 2.7.1.139-RXN Dark c, no gene assigned.
- ADP_Dark [cytosol] + ATP_Dark [compartment x] <-> ATP_Dark [cytosol] + ADP_Dark [compartment x]. ATP_ADP_Dark_xc, no gene assigned.
- ATP_Dark [cytosol] + CPD-505 Dark c [defaultCompartment] -> PROTON_Dark [cytosol] + ADP_Dark [cytosol] + CPD-1107 Dark c [defaultCompartment]. 2.7.1.140-RXN Dark c, no gene assigned.
- Pi_Dark [cytosol] + ADP_Dark [cytosol] + ATP_Dark [compartment p] <-> ATP_Dark [cytosol] + ADP_Dark [compartment p] + Pi_Dark [compartment p]. ATP_ADP_Pi_Dark_pc, no gene assigned.
- PROTON_Dark [compartment p] + CARBAMOYL-P Dark p [defaultCompartment] + ADP_Dark [compartment p] -> ATP_Dark [compartment p] + CARBON-DIOXIDE Dark p [defaultCompartment] + AMMONIA_Dark [compartment p]. CARBAMATE-KINASE-RXN Dark p, no gene assigned.
- 2 ATP_Dark [compartment p] + WATER_Dark [compartment p] + CARBON-DIOXIDE Dark p [defaultCompartment] + AMMONIA_Dark [compartment p] -> 2 PROTON_Dark [compartment p] + 2 ADP_Dark [compartment p] + Pi_Dark [compartment p] + CARBAMOYL-P Dark p [defaultCompartment]. 6.3.4.16-RXN Dark p, no gene assigned.
- PHOSPHO-ENOL-PYRUVATE Dark p [defaultCompartment] + PROTON_Dark [compartment p] + ADP_Dark [compartment p] -> ATP_Dark [compartment p] + PYRUVATE_Dark [compartment p]. PEPDEPHOS-RXN Dark p, no gene assigned.
- 4-CYTIDINE-5-DIPHOSPHO-2-C Dark p [defaultCompartment] + ATP_Dark [compartment p] -> 2-PHOSPHO-4-CYTIDINE-5-DIPHOSPHO-2-C-MET Dark p [defaultCompartment] + PROTON_Dark [compartment p] + ADP_Dark [compartment p]. 2.7.1.148-RXN Dark p, no gene assigned.
- 3 ADP_Dark [compartment p] + 3 Pi_Dark [compartment p] + 14 Pumped-PROTON Dark p [defaultCompartment] -> 11 PROTON_Dark [compartment p] + 3 ATP_Dark [compartment p] + 3 WATER_Dark [compartment p]. Plastidial_ATP_Synthase_Dark_p, no gene assigned.
- ATP_Dark [compartment p] + FRUCTOSE-6P Dark p [defaultCompartment] -> FRUCTOSE-16-DIPHOSPHATE Dark p [defaultCompartment] + PROTON_Dark [compartment p] + ADP_Dark [compartment p]. 6PFRUCTPHOS-RXN Dark p, no gene assigned.
- 2 Reduced-ferredoxins Dark p [defaultCompartment] + PROTON_Dark [compartment p] + NADP_Dark [compartment p] <-> 2 Oxidized-ferredoxins Dark p [defaultCompartment] + NADPH_Dark [compartment p]. 1.18.1.2-RXN Dark p, no gene assigned.
- 2-ACETO-LACTATE Dark p [defaultCompartment] + PROTON_Dark [compartment p] + NADPH_Dark [compartment p] -> DIOH-ISOVALERATE Dark p [defaultCompartment] + NADP_Dark [compartment p]. ACETOLACTREDUCTOISOM-RXN Dark p, no gene assigned.
- CPD-2961 Dark p [defaultCompartment] + NADP_Dark [compartment p] -> CARBON-DIOXIDE Dark p [defaultCompartment] + NADPH_Dark [compartment p] + RIBULOSE-5P Dark p [defaultCompartment]. 6PGLUCONDEHYDROG-RXN Dark p, no gene assigned.
- 2-ACETO-2-HYDROXY-BUTYRATE Dark p [defaultCompartment] + PROTON_Dark [compartment p] + NADPH_Dark [compartment p] -> 1-KETO-2-METHYLVALERATE Dark p [defaultCompartment] + NADP_Dark [compartment p]. ACETOOHBUTREDUCTOISOM-RXN Dark p, no gene assigned.
- GLC-6-P Dark p [defaultCompartment] + NADP_Dark [compartment p] -> PROTON_Dark [compartment p] + NADPH_Dark [compartment p] + D-6-P-GLUCONO-DELTA-LACTONE Dark p [defaultCompartment]. GLU6PDEHYDROG-RXN Dark p, no gene assigned.
- PROTON_Dark [compartment p] + L-BETA-ASPARTYL-P Dark p [defaultCompartment] + NADPH_Dark [compartment p] -> L-ASPARTATE-SEMIALDEHYDE Dark p [defaultCompartment] + NADP_Dark [compartment p] + Pi_Dark [compartment p]. ASPARTATE-SEMIALDEHYDE-DEHYDROGENASE-RXN Dark p, no gene assigned.
- MAL_Dark [compartment p] + NADP_Dark [compartment p] -> CARBON-DIOXIDE Dark p [defaultCompartment] + NADPH_Dark [compartment p] + PYRUVATE_Dark [compartment p]. MALIC-NADP-RXN Dark p, no gene assigned.
- PROTON_Dark [compartment p] + NADPH_Dark [compartment p] + 2-3-DIHYDRODIPICOLINATE Dark p [defaultCompartment] -> DELTA1-PIPERIDEINE-2-6-DICARBOXYLATE Dark p [defaultCompartment] + NADP_Dark [compartment p]. DIHYDROPICRED-RXN-(NADP) Dark p, no gene assigned.
- x_NADPHWorkp_Dark [defaultCompartment] + NADP_Dark [compartment p] + WATER_Dark [compartment p] <-> PROTON_Dark [compartment p] + 0.5 OXYGEN-MOLECULE Dark p [defaultCompartment] + NADPH_Dark [compartment p]. NADPHoxp_Dark_tx, no gene assigned.
- DEOXYXYLULOSE-5P Dark p [defaultCompartment] + PROTON_Dark [compartment p] + NADPH_Dark [compartment p] -> 2-C-METHYL-D-ERYTHRITOL-4-PHOSPHATE Dark p [defaultCompartment] + NADP_Dark [compartment p]. DXPREDISOM-RXN Dark p, no gene assigned.
- PREPHENATE_Dark [compartment p] + NADP_Dark [compartment p] -> CARBON-DIOXIDE Dark p [defaultCompartment] + NADPH_Dark [compartment p] + P-HYDROXY-PHENYLPYRUVATE Dark p [defaultCompartment]. PREPHENATE-DEHYDROGENASE-NADP+-RXN Dark p, no gene assigned.
- OXIDIZED-GLUTATHIONE Dark p [defaultCompartment] + PROTON_Dark [compartment p] + NADPH_Dark [compartment p] -> 2 GLUTATHIONE_Dark [compartment p] + NADP_Dark [compartment p]. GLUTATHIONE-REDUCT-NADPH-RXN Dark p, no gene assigned.
- APS_Dark [compartment p] + 2 GLUTATHIONE_Dark [compartment p] -> OXIDIZED-GLUTATHIONE Dark p [defaultCompartment] + 2 PROTON_Dark [compartment p] + AMP_Dark [compartment p] + SO3_Dark [compartment p]. 1.8.4.9-RXN Dark p, no gene assigned.
- 2-C-METHYL-D-ERYTHRITOL-4-PHOSPHATE Dark p [defaultCompartment] + PROTON_Dark [compartment p] + CTP_Dark [compartment p] -> 4-CYTIDINE-5-DIPHOSPHO-2-C Dark p [defaultCompartment] + PPI_Dark [compartment p]. 2.7.7.60-RXN Dark p, no gene assigned.
- DELTA3-ISOPENTENYL-PP Dark p [defaultCompartment] + GERANYL-PP Dark p [defaultCompartment] <-> FARNESYL-PP Dark p [defaultCompartment] + PPI_Dark [compartment p]. FPPSYN-RXN Dark p, no gene assigned.
- PROTON_Dark [compartment p] + PHYTYL-PYROPHOSPHATE Dark p [defaultCompartment] + CHLOROPHYLLIDE-A Dark p [defaultCompartment] <-> CHLOROPHYLL-A Dark p [defaultCompartment] + PPI_Dark [compartment p]. RXN1F-66 Dark p, no gene assigned.
- DELTA3-ISOPENTENYL-PP Dark p [defaultCompartment] + FARNESYL-PP Dark p [defaultCompartment] -> GERANYLGERANYL-PP Dark p [defaultCompartment] + PPI_Dark [compartment p]. FARNESYLTRANSTRANSFERASE-RXN Dark p, no gene assigned.
- GERANYLGERANYL-PP Dark p [defaultCompartment] + PROTON_Dark [compartment p] + NADPH_Dark [compartment p] -> CPD-7002 Dark p [defaultCompartment] + NADP_Dark [compartment p]. RXN-7658 Dark p, no gene assigned.
- CPD-659 Dark p [defaultCompartment] + NADP_Dark [compartment p] -> CARBON-DIOXIDE Dark p [defaultCompartment] + NADPH_Dark [compartment p] + TYR_Dark [compartment p]. RXN-5682 Dark p, no gene assigned.
- NADPH_Dark [compartment p] + Charged-GLT-tRNAs Dark p [defaultCompartment] -> GLUTAMATE-1-SEMIALDEHYDE Dark p [defaultCompartment] + GLT-tRNAs Dark p [defaultCompartment] + NADP_Dark [compartment p]. GLUTRNAREDUCT-RXN Dark p, no gene assigned.
- PROTON_Dark [compartment p] + GLT-tRNAs Dark p [defaultCompartment] + ATP_Dark [compartment p] + GLT_Dark [compartment p] -> Charged-GLT-tRNAs Dark p [defaultCompartment] + PPI_Dark [compartment p] + AMP_Dark [compartment p]. GLURS-RXN Dark p, no gene assigned.
- PROTON_Dark [compartment p] + L-GLUTAMATE-5-P Dark p [defaultCompartment] + NADPH_Dark [compartment p] -> NADP_Dark [compartment p] + Pi_Dark [compartment p] + L-GLUTAMATE GAMMA-SEMIALDEHYDE Dark p [defaultCompartment]. GLUTSEMIALDEHYDROG-RXN Dark p, no gene assigned.
- G3P_Dark [compartment p] + Pi_Dark [cytosol] <-> Pi_Dark [compartment p] + G3P_Dark [cytosol]. 3PGA Pi Dark pc, no gene assigned.
- G3P_Dark [cytosol] <-> 2-PG Dark c [defaultCompartment]. 3PGAREARR-RXN Dark c, no gene assigned.
- 2-PG Dark c [defaultCompartment] <-> PHOSPHO-ENOL-PYRUVATE Dark c [defaultCompartment] + WATER_Dark [cytosol]. 2PGADEHYDRAT-RXN Dark c, no gene assigned.
- WATER_Dark [cytosol] + CPD-692 Dark c [defaultCompartment] + OXYGEN-MOLECULE Dark c [defaultCompartment] -> CPD-693 Dark c [defaultCompartment] + PROTON_Dark [cytosol] + HYDROGEN-PEROXIDE Dark c [defaultCompartment]. 1.2.3.14-RXN Dark c, no gene assigned.
- 2 NADPH_Dark [cytosol] + 3-HYDROXY-3-METHYL-GLUTARYL-COA Dark c [defaultCompartment] + 2 PROTON_Dark [cytosol] -> 2 NADP_Dark [cytosol] + CO-A Dark c [defaultCompartment] + MEVALONATE_Dark [cytosol]. 1.1.1.34-RXN Dark c, no gene assigned.
- CPD-1905 Dark c [defaultCompartment] + NADP_Dark [cytosol] -> PROTON_Dark [cytosol] + CPD-1909 Dark c [defaultCompartment] + NADPH_Dark [cytosol]. +-NEOMENTHOL-DEHYDROGENASE-RXN Dark c, no gene assigned.
- NADPH_Dark [cytosol] + PROTON_Dark [cytosol] + 4-COUMAROYLQUINATE Dark c [defaultCompartment] + OXYGEN-MOLECULE Dark c [defaultCompartment] -> WATER_Dark [cytosol] + NADP_Dark [cytosol] + CAFFEOYLQUINATE_Dark [cytosol]. 1.14.13.36-RXN Dark c, no gene assigned.
- CO-A Dark c [defaultCompartment] + CAFFEOYLQUINATE_Dark [cytosol] -> QUINATE_Dark [cytosol] + CAFFEOYL-COA Dark c [defaultCompartment]. RXN-2622 Dark c, no gene assigned.
- QUINATE_Dark [cytosol] + FERULOYL-COA Dark c [defaultCompartment] -> CPD-416 Dark c [defaultCompartment] + CO-A Dark c [defaultCompartment]. 2.3.1.99-RXN Dark c, no gene assigned.
- ATP_Dark [cytosol] + CO-A Dark c [defaultCompartment] + COUMARATE_Dark [cytosol] -> AMP_Dark [cytosol] + PPI_Dark [cytosol] + P-COUMAROYL-COA Dark c [defaultCompartment]. 4-COUMARATE--COA-LIGASE-RXN Dark c, no gene assigned.
- Pi_Dark [cytosol] + 3 AMP_Dark [cytosol] + 3 PROTON_Dark [cytosol] + x_TAG_Dark [defaultCompartment] + 3 PPI_Dark [cytosol] <-> 3 ATP_Dark [cytosol] + GLYCEROL-3P Dark c [defaultCompartment] + 3 PALMITATE_Dark [cytosol]. TAG_Dark_biomass, no gene assigned.
- ATP_Dark [cytosol] + INOSITOL-1-4-5-TRISPHOSPHATE Dark c [defaultCompartment] -> PROTON_Dark [cytosol] + INOSITOL-1456-TETRAKISPHOSPHATE Dark c [defaultCompartment] + ADP_Dark [cytosol]. 2.7.1.151-RXN Dark c, no gene assigned.
- ADP_Dark [cytosol] + Pi_Dark [cytosol] + 2 PROTON_Dark [cytosol] + x_ATPWork_Dark [defaultCompartment] <-> ATP_Dark [cytosol] + WATER_Dark [cytosol]. ATPase_Dark_tx, no gene assigned.
- PROTON_Dark [cytosol] + ATP_Dark [cytosol] + MI-HEXAKISPHOSPHATE Dark c [defaultCompartment] -> ADP_Dark [cytosol] + 5-DIPHOSPHO-1D-MYO-INOSITOL-12346P Dark c [defaultCompartment]. 2.7.1.152-RXN Dark c, no gene assigned.
- PROTON_Dark [cytosol] + ADP_Dark [cytosol] + PHOSPHO-ENOL-PYRUVATE Dark c [defaultCompartment] -> ATP_Dark [cytosol] + PYRUVATE_Dark [cytosol]. PEPDEPHOS-RXN Dark c, no gene assigned.
- ATP_Dark [cytosol] + 5-DIPHOSPHO-1D-MYO-INOSITOL-12346P Dark c [defaultCompartment] -> ADP_Dark [cytosol] + CPD-11938 Dark c [defaultCompartment]. 2.7.4.24-RXN Dark c, no gene assigned.
- ADP_Dark [cytosol] + CPD-4211 Dark c [defaultCompartment] -> PPI_Dark [cytosol] + CPD-4203 Dark c [defaultCompartment]. RXN-4305 Dark c, no gene assigned.
- PPI_Dark [cytosol] + x_CMP_Dark [defaultCompartment] <-> RNA-processing-cost Dark c [defaultCompartment] + CTP_Dark [cytosol]. CMP_Dark_biomass, no gene assigned.
- PROTON_Dark [cytosol] + PHOSPHORYL-ETHANOLAMINE Dark c [defaultCompartment] + CTP_Dark [cytosol] -> CDP-ETHANOLAMINE Dark c [defaultCompartment] + PPI_Dark [cytosol]. 2.7.7.14-RXN Dark c, no gene assigned.
- DELTA3-ISOPENTENYL-PP Dark c [defaultCompartment] + GERANYL-PP Dark c [defaultCompartment] <-> FARNESYL-PP Dark c [defaultCompartment] + PPI_Dark [cytosol]. FPPSYN-RXN Dark c, no gene assigned.
- PROTON_Dark [cytosol] + GLC-1-P Dark c [defaultCompartment] + UTP_Dark [cytosol] <-> PPI_Dark [cytosol] + UDP-GLUCOSE Dark c [defaultCompartment]. GLUC1PURIDYLTRANS-RXN Dark c, no gene assigned.
- PPI_Dark [cytosol] + x_GMP_Dark [defaultCompartment] <-> GTP_Dark [cytosol] + RNA-processing-cost Dark c [defaultCompartment]. GMP_Dark_biomass, no gene assigned.
- PROTON_Dark [cytosol] + GTP_Dark [cytosol] + MANNOSE-1P Dark c [defaultCompartment] -> GDP-MANNOSE Dark c [defaultCompartment] + PPI_Dark [cytosol]. 2.7.7.13-RXN Dark c, no gene assigned.
- PPI_Dark [cytosol] + WATER_Dark [cytosol] -> Pumped-PROTON Dark v [defaultCompartment] + 2 Pi_Dark [cytosol]. H+(PPi) rev Dark vc, no gene assigned.
- ADENOSINE_Dark [cytosol] + Pi_Dark [cytosol] -> ADENINE_Dark [cytosol] + RIBOSE-1P Dark c [defaultCompartment]. ADENPHOSPHOR-RXN Dark c, no gene assigned.
- DIHYDROXY-ACETONE-PHOSPHATE Dark p [defaultCompartment] + Pi_Dark [cytosol] <-> Pi_Dark [compartment p] + DIHYDROXY-ACETONE-PHOSPHATE Dark c [defaultCompartment]. DHAP_Pi_Dark_pc, no gene assigned.
- GLC-6-P Dark p [defaultCompartment] + Pi_Dark [cytosol] <-> GLC-6-P Dark c [defaultCompartment] + Pi_Dark [compartment p]. G6P_Pi_Dark_pc, no gene assigned.
- GAP_Dark [compartment p] + Pi_Dark [cytosol] <-> GAP_Dark [cytosol] + Pi_Dark [compartment p]. GAP_Pi_Dark_pc, no gene assigned.
- FRUCTOSE-16-DIPHOSPHATE Dark c [defaultCompartment] <-> GAP_Dark [cytosol] + DIHYDROXY-ACETONE-PHOSPHATE Dark c [defaultCompartment]. F16ALDOLASE-RXN Dark c, no gene assigned.
- GAP_Dark [compartment p] + G3P_Dark [cytosol] <-> GAP_Dark [cytosol] + G3P_Dark [compartment p]. GAP_3PGA_Dark_pc, no gene assigned.
- G3P_Dark [compartment p] <-> 2-PG Dark p [defaultCompartment]. 3PGAREARR-RXN Dark p, no gene assigned.
- 2-PG Dark p [defaultCompartment] <-> PHOSPHO-ENOL-PYRUVATE Dark p [defaultCompartment] + WATER_Dark [compartment p]. 2PGADEHYDRAT-RXN Dark p, no gene assigned.
- ACETYL-COA Dark p [defaultCompartment] + 2-KETO-ISOVALERATE Dark p [defaultCompartment] + WATER_Dark [compartment p] -> 3-CARBOXY-3-HYDROXY-ISOCAPROATE Dark p [defaultCompartment] + PROTON_Dark [compartment p] + CO-A Dark p [defaultCompartment]. 2-ISOPROPYLMALATESYN-RXN Dark p, no gene assigned.
- PROTON_Dark [compartment p] + 2 PYRUVATE_Dark [compartment p] -> 2-ACETO-LACTATE Dark p [defaultCompartment] + CARBON-DIOXIDE Dark p [defaultCompartment]. ACETOLACTSYN-RXN Dark p, no gene assigned.
- 5-PHOSPHORIBOSYL-5-AMINOIMIDAZOLE Dark p [defaultCompartment] + CARBON-DIOXIDE Dark p [defaultCompartment] -> PHOSPHORIBOSYL-CARBOXY-AMINOIMIDAZOLE Dark p [defaultCompartment] + 2 PROTON_Dark [compartment p]. AIRCARBOXY-RXN Dark p, no gene assigned.
- PROTON_Dark [compartment p] + PYRUVATE_Dark [compartment p] + 2-OXOBUTANOATE Dark p [defaultCompartment] -> 2-ACETO-2-HYDROXY-BUTYRATE Dark p [defaultCompartment] + CARBON-DIOXIDE Dark p [defaultCompartment]. ACETOOHBUTSYN-RXN Dark p, no gene assigned.
- D-RIBULOSE-15-P2 Dark p [defaultCompartment] + WATER_Dark [compartment p] + CARBON-DIOXIDE Dark p [defaultCompartment] -> 2 PROTON_Dark [compartment p] + 2 G3P_Dark [compartment p]. RIBULOSE-BISPHOSPHATE-CARBOXYLASE-RXN Dark p, no gene assigned.
- G3P_Dark [cytosol] + DIHYDROXY-ACETONE-PHOSPHATE Dark p [defaultCompartment] <-> DIHYDROXY-ACETONE-PHOSPHATE Dark c [defaultCompartment] + G3P_Dark [compartment p]. DHAP_3PGA_Dark_pc, no gene assigned.
- NAD_Dark [compartment p] + G3P_Dark [compartment p] <-> 3-P-HYDROXYPYRUVATE Dark p [defaultCompartment] + PROTON_Dark [compartment p] + NADH_Dark [compartment p]. PGLYCDEHYDROG-RXN Dark p, no gene assigned.
- PROTON_Dark [compartment p] + NADH_Dark [compartment p] + 2-3-DIHYDRODIPICOLINATE Dark p [defaultCompartment] -> DELTA1-PIPERIDEINE-2-6-DICARBOXYLATE Dark p [defaultCompartment] + NAD_Dark [compartment p]. DIHYDROPICRED-RXN-(NAD) Dark p, no gene assigned.
- NAD_Dark [compartment p] + FORMATE_Dark [compartment p] -> CARBON-DIOXIDE Dark p [defaultCompartment] + NADH_Dark [compartment p]. 1.2.1.2-RXN Dark p, no gene assigned.
- GLN_Dark [compartment p] + NADH_Dark [compartment p] + PROTON_Dark [compartment p] + 2-KETOGLUTARATE Dark p [defaultCompartment] -> NAD_Dark [compartment p] + 2 GLT_Dark [compartment p]. GLUTAMATE-SYNTHASE-NADH-RXN Dark p, no gene assigned.
- CPD-469 Dark p [defaultCompartment] + GLT_Dark [compartment p] -> N-ALPHA-ACETYLORNITHINE Dark p [defaultCompartment] + 2-KETOGLUTARATE Dark p [defaultCompartment]. ACETYLORNTRANSAM-RXN Dark p, no gene assigned.
- MAL_Dark [cytosol] + 2-KETOGLUTARATE Dark p [defaultCompartment] <-> 2-KETOGLUTARATE Dark c [defaultCompartment] + MAL_Dark [compartment p]. 2KG MAL Dark pc, no gene assigned.
- MAL_Dark [cytosol] + GLT_Dark [compartment p] <-> MAL_Dark [compartment p] + GLT_Dark [cytosol]. GLT_MAL_Dark_pc, no gene assigned.
- 2-KETOGLUTARATE Dark c [defaultCompartment] + L-ALPHA-ALANINE Dark c [defaultCompartment] <-> GLT_Dark [cytosol] + PYRUVATE_Dark [cytosol]. ALANINE-AMINOTRANSFERASE-RXN Dark c, no gene assigned.
- 2-KETOGLUTARATE Dark c [defaultCompartment] + L-ASPARTATE Dark c [defaultCompartment] <-> OXALACETIC_ACID_Dark [cytosol] + GLT_Dark [cytosol]. ASPAMINOTRANS-RXN Dark c, no gene assigned.
- 2-KETOGLUTARATE Dark c [defaultCompartment] + ILE_Dark [cytosol] <-> 2-KETO-3-METHYL-VALERATE Dark c [defaultCompartment] + GLT_Dark [cytosol]. BRANCHED-CHAINAMINOTRANSFERILEU-RXN Dark c, no gene assigned.
- 2-KETOGLUTARATE Dark c [defaultCompartment] + LEU_Dark [cytosol] <-> 2K-4CH3-PENTANOATE Dark c [defaultCompartment] + GLT_Dark [cytosol]. BRANCHED-CHAINAMINOTRANSFERLEU-RXN Dark c, no gene assigned.
- 2-KETOGLUTARATE Dark c [defaultCompartment] + VAL_Dark [cytosol] <-> 2-KETO-ISOVALERATE Dark c [defaultCompartment] + GLT_Dark [cytosol]. BRANCHED-CHAINAMINOTRANSFERVAL-RXN Dark c, no gene assigned.
- GLN_Dark [mitochondrion] + GLT_Dark [cytosol] <-> GLN_Dark [cytosol] + GLT_Dark [mitochondrion]. GLN_GLU_Dark_mc, no gene assigned.
- ATP_Dark [cytosol] + GLN_Dark [cytosol] + L-glutamyl-tRNAGln Dark c [defaultCompartment] -> GLT_Dark [cytosol] + Pi_Dark [cytosol] + ADP_Dark [cytosol] + Charged-GLN-tRNAs Dark c [defaultCompartment]. 6.3.5.7-RXN Dark c, no gene assigned.
- GLN_Dark [compartment p] + GLT_Dark [cytosol] <-> GLN_Dark [cytosol] + GLT_Dark [compartment p]. GLN_GLU_Dark_pc, no gene assigned.
- ATP_Dark [cytosol] + GLN_Dark [cytosol] + PROTON_Dark [cytosol] + GLN-tRNAs Dark c [defaultCompartment] -> AMP_Dark [cytosol] + PPI_Dark [cytosol] + Charged-GLN-tRNAs Dark c [defaultCompartment]. GLUTAMINE--TRNA-LIGASE-RXN Dark c, no gene assigned.
- PPI_Dark [cytosol] + PHOSPHORIBOSYL-ATP Dark c [defaultCompartment] -> ATP_Dark [cytosol] + PRPP_Dark [cytosol]. RXN-10968 Dark c, no gene assigned.
- ATP_Dark [cytosol] + 5-FORMYL-THF Dark c [defaultCompartment] -> ADP_Dark [cytosol] + 5-10-METHENYL-THF Dark c [defaultCompartment] + Pi_Dark [cytosol]. 5-FORMYL-THF-CYCLO-LIGASE-RXN Dark c, no gene assigned.
- MAL_Dark [mitochondrion] + Pi_Dark [cytosol] <-> Pi_Dark [mitochondrion] + MAL_Dark [cytosol]. MAL_Pi_Dark_mc, no gene assigned.
- MAL_Dark [cytosol] + 1-O-SINAPOYL-BETA-D-GLUCOSE Dark c [defaultCompartment] -> SINAPOYL-S-MALATE Dark c [defaultCompartment] + GLC_Dark [cytosol]. 2.3.1.92-RXN Dark c, no gene assigned.
- GLC_Dark [compartment p] <-> GLC_Dark [cytosol]. GLC_Dark_pc, no gene assigned.
- Pumped-PROTON Dark c [defaultCompartment] + x_GLC_Dark [defaultCompartment] <-> PROTON_Dark [cytosol] + GLC_Dark [cytosol]. GLC_Dark_tx, no gene assigned.
- Pumped-PROTON Dark v [defaultCompartment] + GLC_Dark [cytosol] -> PROTON_Dark [cytosol] + GLC_Dark [vacuole]. GLC H+ rev Dark vc, no gene assigned.
- GLC_Dark [vacuole] -> GLC_Dark [cytosol]. GLC_Dark_vc, no gene assigned.
- ATP_Dark [cytosol] + GLC_Dark [cytosol] -> PROTON_Dark [cytosol] + ADP_Dark [cytosol] + GLC-6-P Dark c [defaultCompartment]. GLUCOKIN-RXN Dark c, no gene assigned.
- CPD-1074 Dark c [defaultCompartment] + NADPH_Dark [cytosol] + PROTON_Dark [cytosol] + OXYGEN-MOLECULE Dark c [defaultCompartment] -> WATER_Dark [cytosol] + NADP_Dark [cytosol] + CPD-648 Dark c [defaultCompartment]. 1.14.13.42-RXN Dark c, no gene assigned.
- --MENTHOL Dark c [defaultCompartment] + NADP_Dark [cytosol] -> PROTON_Dark [cytosol] + CPD-1909 Dark c [defaultCompartment] + NADPH_Dark [cytosol]. --MENTHOL-DEHYDROGENASE-RXN Dark c, no gene assigned.
- NADPH_Dark [cytosol] + CPD-1041 Dark c [defaultCompartment] + PROTON_Dark [cytosol] + OXYGEN-MOLECULE Dark c [defaultCompartment] -> 2 WATER_Dark [cytosol] + NADP_Dark [cytosol] + CPD-648 Dark c [defaultCompartment]. 1.14.13.68-RXN Dark c, no gene assigned.
- CPD-5846 Dark c [defaultCompartment] + NADP_Dark [cytosol] -> CARBON-DIOXIDE Dark c [defaultCompartment] + 4-ALPHA-METHYL-5-ALPHA-CHOLEST-7-EN-3-ON Dark c [defaultCompartment] + NADPH_Dark [cytosol]. 1.1.1.170-RXN-(NADP) Dark c, no gene assigned.
- 3 NADPH_Dark [cytosol] + OBTUSIFOLIOL_Dark [cytosol] + 2 PROTON_Dark [cytosol] + 3 OXYGEN-MOLECULE Dark c [defaultCompartment] -> ALPHA-METHYL-5-ALPHA-ERGOSTA Dark c [defaultCompartment] + 4 WATER_Dark [cytosol] + 3 NADP_Dark [cytosol] + FORMATE_Dark [cytosol]. 1.14.13.70-RXN Dark c, no gene assigned.
- ATP_Dark [cytosol] + FORMATE_Dark [cytosol] + THF_Dark [cytosol] -> 10-FORMYL-THF Dark c [defaultCompartment] + Pi_Dark [cytosol] + ADP_Dark [cytosol]. FORMATETHFLIG-RXN Dark c, no gene assigned.
- GDP-MANNOSE Dark c [defaultCompartment] + Pi_Dark [cytosol] -> PROTON_Dark [cytosol] + GDP_Dark [cytosol] + MANNOSE-1P Dark c [defaultCompartment]. MANNPGUANYLTRANGDP-RXN Dark c, no gene assigned.
- GDP_Dark [cytosol] + Red-Thioredoxin Dark c [defaultCompartment] -> DGDP_Dark [cytosol] + WATER_Dark [cytosol] + Ox-Thioredoxin Dark c [defaultCompartment]. GDPREDUCT-RXN Dark c, no gene assigned.
- WATER_Dark [cytosol] + OXYGEN-MOLECULE Dark c [defaultCompartment] + SPERMINE_Dark [cytosol] -> CPD-6082 Dark c [defaultCompartment] + HYDROGEN-PEROXIDE Dark c [defaultCompartment] + SPERMIDINE_Dark [cytosol]. 1.5.3.17-RXN Dark c, no gene assigned.
- SPERMIDINE_Dark [cytosol] + 3 P-COUMAROYL-COA Dark c [defaultCompartment] -> 3 PROTON_Dark [cytosol] + CPD-12212 Dark c [defaultCompartment] + 3 CO-A Dark c [defaultCompartment]. RXN-11257 Dark c, no gene assigned.
- NADPH_Dark [cytosol] + S-N-METHYLCOCLAURINE Dark c [defaultCompartment] + PROTON_Dark [cytosol] + OXYGEN-MOLECULE Dark c [defaultCompartment] -> WATER_Dark [cytosol] + NADP_Dark [cytosol] + 3-HYDROXY-N-METHYL-S-COCLAURINE Dark c [defaultCompartment]. 1.14.13.71-RXN Dark c, no gene assigned.
- CPD-56 Dark c [defaultCompartment] + NADP_Dark [cytosol] -> PROTON_Dark [cytosol] + TETRAHYD-CPD Dark c [defaultCompartment] + NADPH_Dark [cytosol]. 1.1.1.252-RXN Dark c, no gene assigned.
- NADPH_Dark [cytosol] + PROTON_Dark [cytosol] + 44-DIMETHYL-5ALPHA-CHOLEST-7-EN-3BET Dark c [defaultCompartment] + OXYGEN-MOLECULE Dark c [defaultCompartment] -> 2 WATER_Dark [cytosol] + NADP_Dark [cytosol] + CPD-5847 Dark c [defaultCompartment]. 1.14.13.72-RXN-(NADP) Dark c, no gene assigned.
- ALPHA-HYDROXY-915-DIOXOPROSTANOATE Dark c [defaultCompartment] + NADP_Dark [cytosol] -> PROTON_Dark [cytosol] + HYDROXY-915-DIOXOPROSTA-13-ENOATE Dark c [defaultCompartment] + NADPH_Dark [cytosol]. 15-OXOPROSTAGLANDIN-13-REDUCTASE-RXN-(NADP) Dark c, no gene assigned.
- NADPH_Dark [cytosol] + PROTON_Dark [cytosol] + TABERSONINE_Dark [cytosol] + OXYGEN-MOLECULE Dark c [defaultCompartment] -> WATER_Dark [cytosol] + NADP_Dark [cytosol] + 16-HYDROXYTABERSONINE Dark c [defaultCompartment]. 1.14.13.73-RXN Dark c, no gene assigned.
- PALMITALDEHYDE_Dark [cytosol] + NADP_Dark [cytosol] -> PROTON_Dark [cytosol] + CPD-292 Dark c [defaultCompartment] + NADPH_Dark [cytosol]. 2-HEXADECENAL-REDUCTASE-RXN Dark c, no gene assigned.
- NADPH_Dark [cytosol] + TAXA-42011-DIEN-5A-OL Dark c [defaultCompartment] + PROTON_Dark [cytosol] + OXYGEN-MOLECULE Dark c [defaultCompartment] -> WATER_Dark [cytosol] + NADP_Dark [cytosol] + TAXA-42011-DIEN-5A13A-DIOL Dark c [defaultCompartment]. 1.14.13.77-RXN Dark c, no gene assigned.
- S-3-HYDROXYBUTANOYL-COA Dark c [defaultCompartment] + NADP_Dark [cytosol] -> PROTON_Dark [cytosol] + ACETOACETYL-COA Dark c [defaultCompartment] + NADPH_Dark [cytosol]. 3-HYDROXYBUTYRYL-COA-DEHYDROGENASE-RXN Dark c, no gene assigned.
- NADPH_Dark [cytosol] + PROTON_Dark [cytosol] + CPD1F-128 Dark c [defaultCompartment] + OXYGEN-MOLECULE Dark c [defaultCompartment] -> WATER_Dark [cytosol] + NADP_Dark [cytosol] + ENT-KAUR-16-EN-19-OL Dark c [defaultCompartment]. 1.14.13.78-RXN Dark c, no gene assigned.
- CPD-2961 Dark c [defaultCompartment] + NADP_Dark [cytosol] -> CARBON-DIOXIDE Dark c [defaultCompartment] + RIBULOSE-5P Dark c [defaultCompartment] + NADPH_Dark [cytosol]. 6PGLUCONDEHYDROG-RXN Dark c, no gene assigned.
- NADPH_Dark [cytosol] + PROTON_Dark [cytosol] + CPD1F-132 Dark c [defaultCompartment] + OXYGEN-MOLECULE Dark c [defaultCompartment] -> WATER_Dark [cytosol] + NADP_Dark [cytosol] + CPD1F-136 Dark c [defaultCompartment]. 1.14.13.79-RXN Dark c, no gene assigned.
- D-SORBITOL-6-P Dark c [defaultCompartment] + NADP_Dark [cytosol] -> PROTON_Dark [cytosol] + GLC-6-P Dark c [defaultCompartment] + NADPH_Dark [cytosol]. ALDOSE-6-PHOSPHATE-REDUCTASE-NADPH-RXN Dark c, no gene assigned.
- NADPH_Dark [cytosol] + NN-DIMETHYLANILINE Dark c [defaultCompartment] + PROTON_Dark [cytosol] + OXYGEN-MOLECULE Dark c [defaultCompartment] -> WATER_Dark [cytosol] + NADP_Dark [cytosol] + NN-DIMETHYLANILINE-N-OXIDE Dark c [defaultCompartment]. 1.14.13.8-RXN Dark c, no gene assigned.
- ALLYL-ALCOHOL Dark c [defaultCompartment] + NADP_Dark [cytosol] -> PROTON_Dark [cytosol] + ACROLEIN_Dark [cytosol] + NADPH_Dark [cytosol]. ALLYL-ALCOHOL-DEHYDROGENASE-RXN Dark c, no gene assigned.
- PROTON_Dark [cytosol] + ACROLEIN_Dark [cytosol] + NADPH_Dark [cytosol] -> CPD-665 Dark c [defaultCompartment] + NADP_Dark [cytosol]. RXN-12281 Dark c, no gene assigned.
- CINNAMYL-ALC Dark c [defaultCompartment] + NADP_Dark [cytosol] -> PROTON_Dark [cytosol] + CINNAMALDEHYDE_Dark [cytosol] + NADPH_Dark [cytosol]. CINNAMYL-ALCOHOL-DEHYDROGENASE-RXN Dark c, no gene assigned.
- CINNAMALDEHYDE_Dark [cytosol] + WATER_Dark [cytosol] + OXYGEN-MOLECULE Dark c [defaultCompartment] -> CPD-674 Dark c [defaultCompartment] + PROTON_Dark [cytosol] + HYDROGEN-PEROXIDE Dark c [defaultCompartment]. RXN-8089 Dark c, no gene assigned.
- CPD-693 Dark c [defaultCompartment] + NADPH_Dark [cytosol] + PROTON_Dark [cytosol] + OXYGEN-MOLECULE Dark c [defaultCompartment] -> WATER_Dark [cytosol] + NADP_Dark [cytosol] + CPD-7234 Dark c [defaultCompartment]. 1.14.13.93-RXN Dark c, no gene assigned.
- T2-DECENOYL-COA Dark c [defaultCompartment] + NADP_Dark [cytosol] -> PROTON_Dark [cytosol] + T2-C4-DECADIENYL-COA Dark c [defaultCompartment] + NADPH_Dark [cytosol]. DIENOYLCOAREDUCT-RXN Dark c, no gene assigned.
- NADPH_Dark [cytosol] + OXYGEN-MOLECULE Dark c [defaultCompartment] + CPD-3061 Dark c [defaultCompartment] -> WATER_Dark [cytosol] + NADP_Dark [cytosol] + LICODIONE_Dark [cytosol]. 1.14.13.87-RXN-(NADP) Dark c, no gene assigned.
- DTDP-RHAMNOSE Dark c [defaultCompartment] + NADP_Dark [cytosol] -> PROTON_Dark [cytosol] + DTDP-DEOH-DEOXY-MANNOSE Dark c [defaultCompartment] + NADPH_Dark [cytosol]. DTDPDEHYRHAMREDUCT-RXN Dark c, no gene assigned.
- NADPH_Dark [cytosol] + CPD-4186 Dark c [defaultCompartment] + PROTON_Dark [cytosol] + OXYGEN-MOLECULE Dark c [defaultCompartment] -> 2 WATER_Dark [cytosol] + NADP_Dark [cytosol] + CPD-4187 Dark c [defaultCompartment]. 1.14.21.6-RXN-(NADP) Dark c, no gene assigned.
- CPD-352 Dark c [defaultCompartment] + NADP_Dark [cytosol] -> PROTON_Dark [cytosol] + ESTRONE_Dark [cytosol] + NADPH_Dark [cytosol]. ESTRADIOL-17-BETA-DEHYDROGENASE-RXN-(NADP) Dark c, no gene assigned.
- LINOLEIC_ACID_Dark [cytosol] + NADPH_Dark [cytosol] + PROTON_Dark [cytosol] + OXYGEN-MOLECULE Dark c [defaultCompartment] -> CREPENYNATE_Dark [cytosol] + 2 WATER_Dark [cytosol] + NADP_Dark [cytosol]. 1.14.99.33-RXN-(NADP) Dark c, no gene assigned.
- CPD-2042 Dark c [defaultCompartment] + NADP_Dark [cytosol] -> PROTON_Dark [cytosol] + CPD-2043 Dark c [defaultCompartment] + NADPH_Dark [cytosol]. FLAVANONE-4-REDUCTASE-RXN Dark c, no gene assigned.